Cardiolipin Biosynthesis CL(12:0/16:0/a-21:0/a-21:0) (SMP0190773)

Organism: Homo sapiens
Category: Metabolite Pathway / Metabolic

Summary:
Cardiolipin (CL) is an important component of the inner mitochondrial membrane where it constitutes about 20% of the total lipid composition. It is essential for the optimal function of numerous enzymes that are involved in mitochondrial energy metabolism (Wikipedia). Cardiolipin biosynthesis occurs mainly in the mitochondria, but there also exists an alternative synthesis route for CDP-diacylglycerol that takes place in the endoplasmic reticulum. This second route may supplement this pathway. All membrane-localized enzymes are coloured dark green in the image. First, dihydroxyacetone phosphate (or glycerone phosphate) from glycolysis is used by the cytosolic enzyme glycerol-3-phosphate dehydrogenase [NAD(+)] to synthesize sn-glycerol 3-phosphate. Second, the mitochondrial outer membrane enzyme glycerol-3-phosphate acyltransferase esterifies an acyl-group to the sn-1 position of sn-glycerol 3-phosphate to form 1-acyl-sn-glycerol 3-phosphate (lysophosphatidic acid or LPA). Third, the enzyme 1-acyl-sn-glycerol-3-phosphate acyltransferase converts LPA into phosphatidic acid (PA or 1,2-diacyl-sn-glycerol 3-phosphate) by esterifying an acyl-group to the sn-2 position of the glycerol backbone. PA is then transferred to the inner mitochondrial membrane to continue cardiolipin synthesis. Fourth, magnesium-dependent phosphatidate cytidylyltransferase catalyzes the conversion of PA into CDP-diacylglycerol. Fifth, CDP-diacylglycerol--glycerol-3-phosphate 3-phosphatidyltransferase synthesizes phosphatidylglycerophosphate (PGP). Sixth, phosphatidylglycerophosphatase and protein-tyrosine phosphatase dephosphorylates PGP to form phosphatidylglycerol (PG). Last, cardiolipin synthase catalyzes the synthesis of cardiolipin by transferring a phosphatidyl group from a second CDP-diacylglycerol to PG. It requires a divalent metal cation cofactor.

Reactions among these elements:
1. Dihydroxyacetone phosphate + NADH => Glycerol 3-phosphate + NAD; catalyst: Glycerol-3-phosphate dehydrogenase [NAD(+)], cytoplasmic (GPD1)
2. Lauroyl-CoA + Glycerol 3-phosphate => Coenzyme A + LysoPA(12:0/0:0); catalyst: Glycerol-3-phosphate acyltransferase (GPAM), glycerol-3-phosphate acyltransferase

Proteins:
Glycerol-3-phosphate dehydrogenase [NAD(+)], cytoplasmic (GPD1, P21695); 1-Acyl-sn-glycerol-3-phosphate acyltransferase epsilon (AGPAT5, Q9NUQ2); Phosphatidate cytidylyltransferase 2 (CDS2, O95674); CDP-diacylglycerol--glycerol-3-phosphate 3-phosphatidyltransferase, mitochondrial (PGS1, Q32NB8); Phosphatidylglycerophosphatase and protein-tyrosine phosphatase 1 (PTPMT1, Q8WUK0); Cardiolipin synthase (CRLS1, Q9UJA2); Glycerol-3-phosphate acyltransferase

Genes in the diagram:
GPAM

Metabolites:
CDP-DG(12:0/16:0); CDP-DG(a-21:0/a-21:0); Coenzyme A; Cytidine monophosphate; Cytidine triphosphate; Dihydroxyacetone phosphate; Glycerol 3-phosphate; Hydrogen Ion; Lauroyl-CoA; LysoPA(12:0/0:0); NAD; NADH; PA(12:0/16:0); PG(16:0/16:0); PGP(12:0/16:0); Phosphate; Pyrophosphate; Water

References:
PMID 16678169, PMID 21173190, PMID 22409430, PMID 16460752, PMID 24549054, PMID 7772607, PMID 14702039, PMID 17974005